Organism: Saccharomyces cerevisiae S288C
Source: YMDB

## Proteins
Probable 1-acyl-sn-glycerol-3-phosphate acyltransferase (SLC1, YDL052C, P33333); Glycerol-3-phosphate O-acyltransferase 1 (GPT1, YBL011W, P32784); Glycerol-3-phosphate O-acyltransferase 2 (GPT2, YKR067W, P36148); Lysophospholipid acyltransferase (ALE1, YOR175C, Q08548); CDP-diacylglycerol--glycerol-3-phosphate 3-phosphatidyltransferase (PGS1, YCL004W, P25578); Phosphatidate cytidylyltransferase (CDS1, YBR029C, P38221); Cardiolipin synthase (CRD1, YDL142C, Q07560); Lipase 5 (TGL5, YOR081C, Q12043); Lipase 4 (TGL4, YKR089C, P36165); Phosphatidylglycerophosphatase GEP4, mitochondrial (GEP4, YHR100C, P38812); Taz1p (N1NWI7); Cld1p (N1P9W4); Mitochondrial distribution and morphology protein 35 (MDM35, YKL053C-A, O60200); Mitochondrial distribution and morphology protein 10 (MDM10, YAL010C, P18409); Maintenance of mitochondrial morphology protein 1 (MMM1, YLL006W, P41800); Mitochondrial distribution and morphology protein 34 (MDM34, YGL219C, P53083); Phosphatidate cytidylyltransferase, mitochondrial (TAM41, YGR046W, P53230); Protein UPS1, mitochondrial (UPS1, YLR193C, Q05776); Lysophosphatidic acid:oleoyl-CoA acyltransferase 1 (LOA1, YPR139C, Q06508); Mitochondrial distribution and morphology protein 12 (MDM12, YOL009C, Q92328)

## Metabolites
Coenzyme A; Glycerol 3-phosphate; Pyrophosphate; LPA(16:0/0:0); Cytidine triphosphate; Palmityl-CoA; Dihydroxyacetone phosphate; Cytidine monophosphate; NADPH; NADP; hexadec-2-enoyl-CoA; palmitoyl-CoA; hydron; water; phosphate; PA(16:0/16:1(9Z)); CL(12:0/12:0/14:1(11Z)/28:0); 1-MLCL(0:0/16:0/16:0/16:0); 2-MLCL(16:0/16:0/16:0/0:0); CDP-DG(12:0/12:0); CDP-DG(14:1(11Z)/28:0); PA(12:0/12:0); PG(12:0/12:0); Glycerone phosphate; PGP(12:0/12:0)

## Reactions of these enzymes among the pathway's metabolites
1. PA(12:0/12:0) + Hydrogen Ion + Cytidine triphosphate => Pyrophosphate + CDP-DG(12:0/12:0); enzyme: Phosphatidate cytidylyltransferase (CDS1), Phosphatidate cytidylyltransferase, mitochondrial (TAM41)
2. CDP-DG(12:0/12:0) + Glycerol 3-phosphate => PGP(12:0/12:0) + Hydrogen Ion + Cytidine monophosphate; enzyme: CDP-diacylglycerol--glycerol-3-phosphate 3-phosphatidyltransferase (PGS1)
3. PGP(12:0/12:0) + Water => Phosphate + PG(12:0/12:0); enzyme: Phosphatidylglycerophosphatase GEP4, mitochondrial (GEP4)
4. PG(12:0/12:0) + CDP-DG(14:1(11Z)/28:0) => Cytidine monophosphate + Hydrogen Ion + CL(12:0/12:0/14:1(11Z)/28:0); enzyme: Cardiolipin synthase (CRD1)
5. CL(12:0/12:0/14:1(11Z)/28:0) => 1-MLCL(0:0/16:0/16:0/16:0); enzyme: Cld1p (N1P9W4)
6. 2-MLCL(16:0/16:0/16:0/0:0) => CL(12:0/12:0/14:1(11Z)/28:0); enzyme: Taz1p (N1NWI7)

Pathway: Cardiolipin Biosynthesis CL(12:0/12:0/14:1(11Z)/28:0) (PW005909)